Glyoxylate and dicarboxylate metabolism in Arabidopsis thaliana
Subsystem of Model Exported from COBRA Toolbox (emilpaulitz/PCM), a genome-scale metabolic model of Arabidopsis thaliana. It holds 10 reactions and 12 genes.

reaction | equation | compartment | EC | gene rule | PMID
R00235: Acetate:CoA ligase (AMP-forming) | Adenosine 5-triphosphate + CoA + Acetate -> Diphosphate, Pyrophosphate + Adenosine 5-monophosphate + [FA0705] CoA 2:0 [Acetyl coenzyme A] | chloroplast | 6.2.1.1 | OPCL1 or ACS | -
R00351: acetyl-CoA:oxaloacetate C-acetyltransferase (thioester-hydrolysing) | H2O, water + [FA0705] CoA 2:0 [Acetyl coenzyme A] + Oxaloacetate -> CoA + H+, proton + Citrate | chloroplast | 2.3.3.1, 2.3.3.3, 2.3.3.5, 2.3.3.16 | ATCS or CSY5 | -
R00021: L-glutamate:ferredoxin oxidoreductase (transaminating) | alpha-Ketoglutarate, 2-Oxoglutarate + Glutamine + 2 H+, proton + 2 Reduced ferredoxin -> 2 Glutamate + 2 Oxidized ferredoxin | chloroplast | 1.4.7.1 | GLU2 or GLU1 or GLT1 | -
R01325: citrate hydro-lyase (cis-aconitate-forming) | Citrate <-> H2O, water + cis-Aconitate | chloroplast | 4.2.1.3 | ACO3 or ACO2 or ACO1 | -
R01900: isocitrate hydro-lyase (cis-aconitate-forming) | Isocitrate <-> H2O, water + cis-Aconitate | chloroplast | 4.2.1.3 | ACO3 or ACO2 or ACO1 | -
R00944: 10-formyltetrahydrofolate amidohydrolase | H2O, water + 10-Formyltetrahydrofolate -> Formate + H+, proton + 5,6,7,8-Tetrahydrofolate | chloroplast | 3.5.1.10 | - | -
R00519: formate:NAD+ oxidoreductase | NAD+ + Formate <-> NADH + CO2, carbon dioxide | chloroplast | 1.17.1.9 | FDH | -
R01388: D-glycerate:NAD+ 2-oxidoreductase | NADH + Hydroxypyruvate -> NAD+ + Glycerate | chloroplast | 1.1.1.26, 1.1.1.29, 1.1.1.81 | - | -
R00009: hydrogen-peroxide:hydrogen-peroxide oxidoreductase | 2 Hydrogen peroxide -> 2 H2O, water + O2, oxygen | chloroplast | 1.11.1.21, 1.11.1.6 | - | -
R01392: D-glycerate:NADP+ 2-oxidoreductase | NADPH + Hydroxypyruvate -> NADP+ + Glycerate | chloroplast | 1.1.1.79, 1.1.1.81 | GLYR2 | -

Genes: GLU2, GLU1, GLT1, OPCL1, ACS, ATCS, CSY5, FDH, ACO3, ACO2, ACO1, GLYR2